EMBL GEMs Lactobacillus parabrevis ATCC 53295 RODS DW: Pyruvate metabolism
Organism: Lactobacillus parabrevis ATCC 53295 RODS DW
8 reactions and 8 genes.
The model file names no subsystems; reactions are grouped by the subsystem or pathway that their identifiers have in BiGG, VMH, KEGG or MetaCyc, so a group may be only a fragment of its pathway.

reaction | equation | compartment | EC | gene rule | PMID
ACKr: Acetate kinase | Acetate + ATP <=> Acetyl phosphate + ADP | cytosol | 2.7.2.15 | WP_020088303.1 | -
PTAr: Phosphotransacetylase | Acetyl-CoA + Phosphate <=> Acetyl phosphate + CoA | cytosol | 2.3.1.8 | pta | -
LALDO: D-Lactaldehyde NAD+ oxidoreductase (glutathione-formylating) | Reduced glutathione + D-Lactaldehyde + NAD+ <=> H+ + (R)-S-Lactoylglutathione + NADH | cytosol | - | - | -
LDH_D: D-lactate dehydrogenase | D-Lactate + NAD+ <=> H+ + NADH + Pyruvate | cytosol | 1.1.1.28 | WP_020088599.1 or ACEPSU_RS12025 or WP_020090451.1 | -
POX2: Pyruvate Oxidase (2) | H+ + H2O + 1.5 O2 + Phosphate + Pyruvate => Acetyl phosphate + CO2 + 2 Hydrogen peroxide | cytosol | - | WP_020088932.1 | -
ACALD: Acetaldehyde dehydrogenase (acetylating) | Acetaldehyde + CoA + NAD+ <=> Acetyl-CoA + H+ + NADH | cytosol | 1.2.1.10 | WP_020089568.1 | -
ALCD2ir: Alcohol dehydrogenase  reverse rxn  acetaldehyde   ethanol | Acetaldehyde + H+ + NADH => Ethanol + NAD+ | cytosol | 1.1.1.71 | adhP | -
ALCD2x: Alcohol dehydrogenase (ethanol) | Ethanol + NAD+ <=> Acetaldehyde + H+ + NADH | cytosol | 1.1.1.71 | adhP | -

Genes: WP_020089568.1, WP_020088303.1, adhP, WP_020088599.1, ACEPSU_RS12025, WP_020090451.1, WP_020088932.1, pta